One subsystem of Soybean_GSMM (LucianaMartins26/DielModels), a genome-scale metabolic model of an organism or community that the file does not name: 5 reactions and 28 genes.
The model file names no subsystems; reactions are grouped by the subsystem or pathway that their identifiers have in BiGG, VMH, KEGG or MetaCyc, so a group may be only a fragment of its pathway.

1. (+)-neomenthol:NADP+ oxidoreductase
   (+)-neomenthol + NADP+ → (-)-menthone + NADPH + H+  (cytosol)
   Genes: GN7V-65453 or GN7V-41288 or GN7V-41990 or GN7V-42366 or GN7V-43864 or GN7V-45045 or GN7V-46256 or GN7V-48516 or GN7V-50373 or GN7V-50576 or GN7V-51251 or GN7V-52740 or GN7V-53095 or GN7V-53515 or GN7V-55911 or GN7V-56388 or GN7V-57089 or GN7V-59959 or GN7V-61175 or GN7V-61459 or GN7V-63800

2. (+)-Pulegone reductase
   (-)-menthone + NADP+ → (+)-pulegone + NADPH + H+  (cytosol)
   Genes: GN7V-46691 or GN7V-47199 or GN7V-57742

3. (-)-menthol:NADP+ oxidoreductase
   (-)-menthol + NADP+ → (-)-menthone + NADPH + H+  (cytosol)
   Genes: GN7V-63800 or GN7V-48516 or GN7V-51251 or GN7V-50576 or GN7V-56388 or GN7V-45045 or GN7V-43864 or GN7V-55911 or GN7V-61459 or GN7V-59959 or GN7V-42366 or GN7V-41990 or GN7V-52740 or GN7V-53515 or GN7V-57089 or GN7V-53095 or GN7V-65453

4. (-)-trans-isopiperitenol:NAD+ oxidoreductase
   (-)-trans-isopiperitenol + NAD → (-)-isopiperitenone + NADH + H+  (cytosol)
   Genes: GN7V-46883 or GN7V-48130 or GN7V-48844 or GN7V-62328

5. (+)-Pulegone reductase
   (+)-isomenthone + NADP+ → (+)-pulegone + NADPH + H+  (cytosol)
   Genes: GN7V-46691 or GN7V-47199 or GN7V-57742

Genes: GN7V-65453, GN7V-41288, GN7V-41990, GN7V-42366, GN7V-43864, GN7V-45045, GN7V-46256, GN7V-48516, GN7V-50373, GN7V-50576, GN7V-51251, GN7V-52740, GN7V-53095, GN7V-53515, GN7V-55911, GN7V-56388, GN7V-57089, GN7V-59959, GN7V-61175, GN7V-61459, GN7V-63800, GN7V-46883, GN7V-48130, GN7V-48844, GN7V-62328, GN7V-46691, GN7V-47199, GN7V-57742

Subsystem: menthol biosynthesis